AGORA 1.03 Bifidobacterium animalis lactis Bl-04, ATCC SD5219: Pyrimidine synthesis
Organism: Bifidobacterium animalis lactis Bl-04, ATCC SD5219
11 reactions and 15 genes.

1. Carbamoyl-Phosphate Synthase (Glutamine-Hydrolysing) (CBPS), EC 6.3.5.5
   2 ATP + L-glutamine + H2O + Bicarbonate → 2 ADP + Carbamoyl phosphate + L-glutamate(1-) + 2 H+ + phosphate  (cytosol)
   Genes: 580050.13.peg.640 and 580050.13.peg.641

2. aspartate carbamoyltransferase (ASPCT), EC 2.1.3.2
   L-aspartate(1-) + Carbamoyl phosphate → N-Carbamoyl-L-aspartate + H+ + phosphate  (cytosol)
   Genes: 580050.13.peg.886

3. Dihydroorotase (DHORTS), EC 3.5.2.3
   (S)-dihydroorotate + H2O ⇌ N-Carbamoyl-L-aspartate + H+  (cytosol)
   Genes: 580050.13.peg.884

4. CTP Synthase (Glutamine) (CTPS2), EC 6.3.4.2
   ATP + L-glutamine + H2O + UTP → ADP + CTP + L-glutamate(1-) + 2 H+ + phosphate  (cytosol)
   Genes: 580050.13.peg.926

5. dihydoorotic acid dehydrogenase (quinone8) (DHORD2)
   (S)-dihydroorotate + Ubiquinone-8 → Orotate + Ubiquinol-8  (cytosol)
   Genes: 580050.13.peg.1363 or (580050.13.peg.882 and 580050.13.peg.881)

6. Orotidine-5-phosphate pyrophosphate phosphoribosyltransferase (OROTPT)
   Orotate + 5-Phospho-alpha-D-ribose 1-diphosphate → Orotidine 5-phosphate + Diphosphate  (cytosol)
   Genes: 580050.13.peg.880

7. Orotidine-5-Phosphate Decarboxylase (OMPDC), EC 4.1.1.23
   H+ + Orotidine 5-phosphate → CO2 + UMP  (cytosol)
   Genes: 580050.3.peg.636 or 580050.13.peg.883

8. dihydroorotic acid (menaquinone-8) (DHORD5)
   (S)-dihydroorotate + Menaquinone 8 → Menaquinol 8 + Orotate  (cytosol)
   Genes: 580050.13.peg.1363 or (580050.13.peg.881 and 580050.13.peg.882)

9. Fumarate dependent DHORD (DHORDfum), EC 1.3.98.1
   (S)-dihydroorotate + Fumarate → Orotate + Succinate  (cytosol)

10. (S)-Dihydroorotateoxygen oxidoreductase (DHORDi), EC 1.3.99.11
   (S)-dihydroorotate + O2 → Hydrogen peroxide + Orotate  (cytosol)
   Genes: 580050.13.peg.1363 or (580050.13.peg.882 and 580050.13.peg.881)

11. yUMP synthetase (YUMPS)
   alpha-D-Ribose 5-phosphate + uracil ⇌ H2O + Pseudouridine 5-phosphate  (cytosol)
   Genes: (580050.13.peg.422 and 580050.13.peg.427) or (580050.13.peg.1238 and 580050.13.peg.820)

Genes: 580050.13.peg.886, 580050.13.peg.640, 580050.13.peg.641, 580050.13.peg.926, 580050.13.peg.1363, 580050.13.peg.882, 580050.13.peg.881, 580050.13.peg.884, 580050.3.peg.636, 580050.13.peg.883, 580050.13.peg.880, 580050.13.peg.422, 580050.13.peg.427, 580050.13.peg.1238, 580050.13.peg.820